Path2Models BMID000000140341: Nitrotoluene degradation
Organism: Yersinia pestis biovar Microtus str. 91001
3 reactions and 1 gene.
The model assigns no subsystems; reactions are grouped by the KEGG pathway of their KEGG reaction, so a group may be only a fragment of its pathway. Arrows are two-way because the pipeline did not curate directions.

1. R08042 (MNXR17785_i), EC 1.-.-.-
   H2O + 2-hydroxylamino-4,6-dinitrotoluene + 2 NAD(+) <-> 2 H(+) + 2 NADH(2-) + 2,4,6-trinitrotoluene  (intracellular)
   Genes: YP_2165

2. R08017 (MNXR17762_i), EC 1.-.-.-
   2 H(+) + 2 NADH(2-) + 2,4,6-trinitrotoluene <-> 4-hydroxylamino-2,6-dinitrotoluene + H2O + 2 NAD(+)  (intracellular)
   Genes: YP_2165

3. R08014 (MNXR8970_i), EC 1.-.-.-, 1.7.1.-
   2 H(+) + 2,4,6-trinitrotoluene + 2 NADPH <-> 4-hydroxylamino-2,6-dinitrotoluene + H2O + 2 NADP(+)  (intracellular)
   Genes: YP_2165